Citrate cycle (TCA cycle) in Pseudoselenomonas ruminantium
Subsystem of 971.0 (lanl/friendlyNets), a genome-scale metabolic model of Pseudoselenomonas ruminantium. It holds 5 reactions and 10 genes.
The model file names no subsystems; reactions are grouped by the subsystem or pathway that their identifiers have in BiGG, VMH, KEGG or MetaCyc, so a group may be only a fragment of its pathway.

- ATP + Pyruvate + H2CO3 -> ADP + Phosphate + Oxaloacetate + H+ in the cytosol. Pyruvate:carbon-dioxide ligase (ADP-forming) (EC 6.4.1.1), encoded by SFA89416.1.
- L-Malate + NAD <-> NADH + Oxaloacetate + H+ in the cytosol. (S)-malate:NAD+ oxidoreductase (EC 1.1.1.299, 1.1.1.37), encoded by SFA85594.1.
- ATP + CoA + Succinate -> Succinyl-CoA + ADP + Phosphate in the cytosol. Succinate:CoA ligase (ADP-forming) (EC 6.2.1.5), encoded by SFA98876.1 and SFA98865.1.
- L-Malate <-> H2O + Fumarate in the cytosol. (S)-malate hydro-lyase (fumarate-forming) (EC 4.2.1.2), encoded by SFA83339.1 or SFA83328.1.
- CoA + 2-Oxoglutarate + 2 Oxidizedferredoxin -> CO2 + H+ + Succinyl-CoA + 2 Reducedferredoxin in the cytosol. 2-oxoglutarate:ferredoxin oxidoreductase (decarboxylating) (EC 1.2.7.3), encoded by SFB05943.1 or SFB05958.1 or SFB05928.1 or SFB05969.1.

Genes: SFA89416.1, SFA85594.1, SFA98876.1, SFA98865.1, SFA83339.1, SFA83328.1, SFB05943.1, SFB05958.1, SFB05928.1, SFB05969.1